iCW773-gai (maozhitao/AutoEnzModel): Glutamate Metabolism
Organism: Corynebacterium glutamicum ATCC 13032
3 reactions and 2 genes.

reaction | equation | compartment | EC | gene rule | PMID
glutamate dehydrogenase (NADP) | H+ + Ammonium + NADPH + 2-Oxoglutarate → H2O + NADP+ + L-Glutamate | cytoplasm | 1.4.1.4 | cg2280 | -
Glutamate Decarboxylase | H+ + L-Glutamate → CO2 + 4-Aminobutanoate | cytoplasm | 4.1.1.15 | - | -
glutaminase | H2O + L-Glutamine → Ammonium + L-Glutamate | cytoplasm | 3.5.1.2 | cg2728 | -

Genes: cg2280, cg2728